One subsystem of AGORA2 Clostridiaceae nov ERR2221361, a genome-scale metabolic model of Clostridiaceae nov ERR2221361, version 2.01: 11 reactions and 9 genes.

1. acyl-CoA dehydrogenase (Isobutiryl-CoA), EC 1.3.8.1
   2 isobutyryl-CoA(4-) + O2 → 2 2-Methylprop-2-enoyl-CoA + 2 H2O  (cytosol)
   Genes: ERR2221361.contigs.RAST.CDS.1258 or ERR2221361.contigs.RAST.CDS.484

2. dihydroxy-acid dehydratase (2,3-dihydroxy-3-methylbutanoate), EC 4.2.1.9
   (R)-2,3-Dihydroxy-3-methylbutanoate → 3-methyl-2-oxobutanoate + H2O  (cytosol)
   Genes: ERR2221361.contigs.RAST.CDS.2159

3. Valine Transaminase, EC 2.6.1.42, 2.6.1.6
   2-Oxoglutarate + L-valine ⇌ 3-methyl-2-oxobutanoate + L-glutamate  (cytosol)
   Genes: ERR2221361.contigs.RAST.CDS.2316 or ERR2221361.contigs.RAST.CDS.526

4. Isoleucine Transaminase, EC 2.6.1.42
   2-Oxoglutarate + L-isoleucine ⇌ 3-methyl-2-oxopentanoate + L-glutamate  (cytosol)
   Genes: ERR2221361.contigs.RAST.CDS.526 or ERR2221361.contigs.RAST.CDS.2316

5. 2-oxoisovalerate dehydrogenase (acylating; 3-methyl-2-oxopentanoate), EC 1.2.1.25
   3-methyl-2-oxopentanoate + CoA + NAD+ → 2-methylbutanoyl-CoA(4-) + CO2 + NADH  (cytosol)

6. (S)-2-methylbutanoyl-CoA:oxygen 2,3-oxidoreductase, EC 1.3.8.1
   2 2-methylbutanoyl-CoA(4-) + O2 → 2 2-methylcrotonoyl-CoA(4-) + 2 H2O  (cytosol)
   Genes: ERR2221361.contigs.RAST.CDS.1258 or ERR2221361.contigs.RAST.CDS.484

7. Leucine Transaminase, EC 2.6.1.42, 2.6.1.6, 2.6.1.67
   2-Oxoglutarate + L-leucine ⇌ 4-methyl-2-oxopentanoate + L-glutamate  (cytosol)
   Genes: ERR2221361.contigs.RAST.CDS.2316 or ERR2221361.contigs.RAST.CDS.526

8. 2-oxoisovalerate dehydrogenase (acylating; 4-methyl-2-oxopentaoate), EC 1.2.1.25
   4-methyl-2-oxopentanoate + CoA + NAD+ ⇌ CO2 + Isovaleryl-CoA + NADH  (cytosol)

9. Dihydroxy-acid dehydratase (2,3-dihydroxy-3-methylpentanoate), EC 4.2.1.9
   (R)-2,3-Dihydroxy-3-methylpentanoate → 3-methyl-2-oxopentanoate + H2O  (cytosol)
   Genes: ERR2221361.contigs.RAST.CDS.2159

10. 2-Methylacetyl-CoA thiolase, EC 2.3.1.16
   2-methylacetoacetyl-CoA(4-) + CoA → Acetyl-CoA + Propanoyl-CoA  (cytosol)
   Genes: ERR2221361.contigs.RAST.CDS.1349 or ERR2221361.contigs.RAST.CDS.2889

11. 3-oxoacid CoA-transferase (Succinyl-CoA: acetoacetate), EC 2.8.3.5
   Acetoacetate + Succinyl-CoA ⇌ Acetoacetyl-CoA + Succinate  (cytosol)
   Genes: ERR2221361.contigs.RAST.CDS.1204 and ERR2221361.contigs.RAST.CDS.1205

Genes: ERR2221361.contigs.RAST.CDS.1258, ERR2221361.contigs.RAST.CDS.484, ERR2221361.contigs.RAST.CDS.2159, ERR2221361.contigs.RAST.CDS.526, ERR2221361.contigs.RAST.CDS.2316, ERR2221361.contigs.RAST.CDS.1349, ERR2221361.contigs.RAST.CDS.2889, ERR2221361.contigs.RAST.CDS.1204, ERR2221361.contigs.RAST.CDS.1205

Subsystem: Valine, leucine, and isoleucine metabolism